Galactose metabolism in Staphylococcus aureus M0648
Subsystem of AGORA2 Staphylococcus aureus M0648, a genome-scale metabolic model of Staphylococcus aureus M0648, version 2.01. It holds 9 reactions and 6 genes.

1. 6-phospho-beta-galactosidase (6PGALSZ), EC 3.2.1.85
   H2O + Lactose 6-phosphate <=> 6-Phospho-D-galactose + D-glucose  (cytosol)

2. 6-phospho-beta-galactosidase (6PGALSZ2i), EC 3.2.1.85
   H2O + Lactose 6-phosphate <=> 6-Phospho-D-galactose + beta D-glucose  (cytosol)
   Genes: B457_RS04760

3. galactose-6-phosphate isomerase (GAL6PI), EC 5.3.1.26
   6-Phospho-D-galactose <=> D-Tagatose 6-phosphate  (cytosol)

4. Galactitol-1-phosphate dehydrogenase (GLTPD), EC 1.1.1.251
   Galactitol 1-phosphate + NAD+ <=> H+ + NADH + D-Tagatose 6-phosphate  (cytosol)
   Genes: B457_RS08485

5. Galactokinase (GALK), EC 2.7.1.6
   ATP + D-Galactose => ADP + D-galactopyranose 1-phosphate + H+  (cytosol)

6. UDPglucose-Hexose-1-Phosphate Uridylyltransferase (UGLT), EC 2.7.7.12
   D-galactopyranose 1-phosphate + UDPglucose <=> D-Glucose 1-phosphate + UDP-D-galactose(2-)  (cytosol)

7. UTP-Glucose-1-Phosphate Uridylyltransferase (GALU), EC 2.7.7.9
   D-Glucose 1-phosphate + H+ + UTP <=> Diphosphate + UDPglucose  (cytosol)
   Genes: B457_RS06250

8. UDPglucose 4-Epimerase (UDPG4E), EC 5.1.3.2
   UDPglucose <=> UDP-D-galactose(2-)  (cytosol)
   Genes: B457_RS07890 or B457_RS08065

9. Tagatose-bisphosphate aldolase (TGBPA), EC 4.1.2.40
   D-Tagatose 1,6-biphosphate <=> Dihydroxyacetone phosphate + Glyceraldehyde 3-phosphate  (cytosol)
   Genes: B457_RS04775